One subsystem of Mergem of Model Exported from COBRA Toolbox translated to bigg (mergem v1.1.0) (felipeg210303/GEMcompare), a genome-scale metabolic model of an organism or community that the file does not name: 3 reactions.
The model file names no subsystems; reactions are grouped by the subsystem or pathway that their identifiers have in BiGG, VMH, KEGG or MetaCyc, so a group may be only a fragment of its pathway.

1. Nucleoside-diphosphate kinase (ATP:UDP), EC 2.7.4.6
   ATP + UDP <-> ADP + UTP  (cytoplasm)

2. Thioredoxin reductase (NADPH), EC 1.6.4.5, 1.8.1.9
   H+ + NADPH + Oxidized thioredoxin -> NADP+ + Reduced thioredoxin  (cytoplasm)

3. 5-nucleotidase (AMP), EC 3.1.3.5
   AMP + H2O -> Adenosine + Phosphate  (cytoplasm)

Subsystem: Nucleotides